# Carbon fixation in photosynthetic organisms - Salmonella enterica subsp. enterica serovar Typhimurium LT2
KEGG pathway stm00710
Organism: Salmonella enterica subsp. enterica serovar Typhimurium LT2 (Prokaryotes > Bacteria > Enterobacteria > Salmonella)
Genes are placed on KEGG's reference pathway by orthology. The organism may not use every step.
Class: Metabolism > Energy metabolism

CAM (Crassulacean acid metabolism), dark (module M00168, complete in this genome)
Step 1: Phosphoenolpyruvate + CO2 => Oxaloacetate. Orthophosphate + Oxaloacetate <=> H2O + Phosphoenolpyruvate + CO2 (R00345, EC 4.1.1.31). Catalysed by phosphoenolpyruvate carboxylase: ppc (STM4119).
Step 2: Oxaloacetate => (S)-Malate. (S)-Malate + NAD+ <=> Oxaloacetate + NADH + H+ (R00342, EC 1.1.1.37). Catalysed by malate dehydrogenase: mdh (STM3359).

Reductive pentose phosphate cycle (Calvin cycle) (module M00165, partly present)
Step 1: CO2 + D-Ribulose 1,5-bisphosphate => 3-Phospho-D-glycerate. Reaction R00024. No gene is listed for this step.
Step 2: 3-Phospho-D-glycerate => 3-Phospho-D-glyceroyl phosphate. ATP + 3-Phospho-D-glycerate <=> ADP + 3-Phospho-D-glyceroyl phosphate (R01512, EC 2.7.2.3). Catalysed by phosphoglycerate kinase: pgk (STM3069).
Step 3: 3-Phospho-D-glyceroyl phosphate => D-Glyceraldehyde 3-phosphate. D-Glyceraldehyde 3-phosphate + Orthophosphate + NAD+ <=> 3-Phospho-D-glyceroyl phosphate + NADH + H+ (R01061, EC 1.2.1.12). Catalysed by glyceraldehyde 3-phosphate dehydrogenase (phosphorylating): gapA (STM1290).
Step 4: D-Glyceraldehyde 3-phosphate <=> Glycerone phosphate (R01015, EC 5.3.1.1). Catalysed by triosephosphate isomerase (TIM): tpiA (STM4081).
Step 5: D-Glyceraldehyde 3-phosphate + Glycerone phosphate => D-Fructose 1,6-bisphosphate. D-Fructose 1,6-bisphosphate <=> Glycerone phosphate + D-Glyceraldehyde 3-phosphate (R01068, EC 4.1.2.13). Catalysed by fructose-bisphosphate aldolase, class II: fba (STM3068); fructose-bisphosphate aldolase, class I: fbaB (STM2141).
Step 6: D-Fructose 1,6-bisphosphate => D-Fructose 6-phosphate. D-Fructose 1,6-bisphosphate + H2O <=> D-Fructose 6-phosphate + Orthophosphate (R00762, EC 3.1.3.11). Catalysed by fructose-1,6-bisphosphatase II: glpX (STM4085); fructose-1,6-bisphosphatase I: fbp (STM4415).
Step 7: D-Fructose 6-phosphate + D-Glyceraldehyde 3-phosphate <=> D-Erythrose 4-phosphate + D-Xylulose 5-phosphate (R01067, EC 2.2.1.1). Catalysed by transketolase: STM2340, STM2341, tktB (STM2474), tktA (STM3076).
Step 8: D-Erythrose 4-phosphate + Glycerone phosphate => Sedoheptulose 1,7-bisphosphate. Sedoheptulose 1,7-bisphosphate <=> Glycerone phosphate + D-Erythrose 4-phosphate (R01829, EC 4.1.2.13). Catalysed by fructose-bisphosphate aldolase, class II: fba; fructose-bisphosphate aldolase, class I: fbaB.
Step 9: From the product of step 7: D-Erythrose 4-phosphate + D-Fructose 6-phosphate => Sedoheptulose 7-phosphate + D-Glyceraldehyde 3-phosphate. Sedoheptulose 7-phosphate + D-Glyceraldehyde 3-phosphate <=> D-Erythrose 4-phosphate + D-Fructose 6-phosphate (R08575, EC 2.2.1.2). Catalysed by transaldolase: talB (STM0007), talA (STM2473).
Step 10: From the product of step 8: Sedoheptulose 1,7-bisphosphate => Sedoheptulose 7-phosphate. Reaction R01845. No gene is listed for this step.
Step 11: Sedoheptulose 7-phosphate + D-Glyceraldehyde 3-phosphate <=> D-Ribose 5-phosphate + D-Xylulose 5-phosphate (R01641, EC 2.2.1.1). Catalysed by transketolase: STM2340, STM2341, tktB, tktA.
Step 12: D-Ribose 5-phosphate <=> D-Ribulose 5-phosphate (R01056, EC 5.3.1.6). Catalysed by ribose 5-phosphate isomerase A: rpiA (STM3063).
Step 13: From the product of step 11: D-Xylulose 5-phosphate => D-Ribulose 5-phosphate. D-Ribulose 5-phosphate <=> D-Xylulose 5-phosphate (R01529, EC 5.1.3.1). Catalysed by ribulose-phosphate 3-epimerase: rpe (STM3483), STM4080.
Step 14: D-Ribulose 5-phosphate => D-Ribulose 1,5-bisphosphate. ATP + D-Ribulose 5-phosphate <=> ADP + D-Ribulose 1,5-bisphosphate (R01523, EC 2.7.1.19). Catalysed by phosphoribulokinase: prkB (STM3464).

Further reactions
Oxaloacetate => Phosphoenolpyruvate. ATP + Oxaloacetate <=> ADP + Phosphoenolpyruvate + CO2 (R00341, EC 4.1.1.49). Catalysed by phosphoenolpyruvate carboxykinase (ATP): pckA (STM3500).
(S)-Malate <=> Pyruvate + CO2. (S)-Malate + NADP+ <=> Pyruvate + CO2 + NADPH + H+ (R00216, EC 1.1.1.40). Catalysed by malate dehydrogenase (oxaloacetate-decarboxylating)(NADP+): maeB (STM2472).

Compounds on the reference map, across all species
H2O; CO2; Pyruvate; Oxaloacetate; L-Alanine; L-Aspartate; Phosphoenolpyruvate; D-Fructose 6-phosphate; Glycerone phosphate; D-Ribose 5-phosphate; D-Glyceraldehyde 3-phosphate; (S)-Malate; 3-Phospho-D-glycerate; D-Ribulose 5-phosphate; D-Xylulose 5-phosphate; 3-Phospho-D-glyceroyl phosphate; D-Erythrose 4-phosphate; D-Fructose 1,6-bisphosphate; Sedoheptulose 1,7-bisphosphate; D-Ribulose 1,5-bisphosphate; Sedoheptulose 7-phosphate

Modules complete in this genome
CAM (Crassulacean acid metabolism), dark (M00168)

Related pathways
Glycolysis / Gluconeogenesis; Phenylalanine, tyrosine and tryptophan biosynthesis; Glyoxylate and dicarboxylate metabolism; Other carbon fixation pathways
